Sco4_ver4 (Streptomyces_coelicolor-GEM): Butanoate Metabolism
Organism: Streptomyces coelicolor A3(2)
3 reactions and 6 genes.

1. (R)-3-Hydroxybutanoate:NAD+ oxidoreductase, EC 1.1.1.30
   NAD+ + (R)-3-Hydroxybutanoate <-> H+ + NADH + Acetoacetate  (cytoplasm)
   Genes: x(99)

2. Acetoacetyl-CoA:acetate CoA-transferase, EC 6.2.1.16
   CoA + ATP + Acetoacetate -> AMP + Diphosphate + Acetoacetyl-CoA  (cytoplasm)
   Genes: x(149)

3. isobutyryl-CoA mutase (irreversible), EC 5.4.99.13
   Isobutyryl-CoA -> Butanoyl-CoA  (cytoplasm)
   Genes: x(853) or and or (x(724) or or or x(1113))

Genes: x, 149, 99, 853, 724, 1113